Carotenoid biosynthesis in Rhodospirillum centenum (strain ATCC 51521 / SW)
Subsystem of Path2Models BMID000000141563, a genome-scale metabolic model of Rhodospirillum centenum (strain ATCC 51521 / SW). It holds 18 reactions and 7 genes.
The model assigns no subsystems; reactions are grouped by the KEGG pathway of their KEGG reaction, so a group may be only a fragment of its pathway. Arrows are two-way because the pipeline did not curate directions.

1. demethylspheroidene O-methyltransferase, EC 2.1.1.-, 2.1.1.210
   H(+) + S-adenosyl-L-homocysteine + methoxyneurosporene <-> S-adenosyl-L-methionine + 1-hydroxyneurosporene  (intracellular)
   Genes: RC1_2092 or MetaCyc_GHCM_2072_MONOMER
   KEGG R07533

2. 1-hydroxy-1,2-dihydrolycopene:acceptor oxidoreductase, EC 1.3.99.27
   demethylspheroidene <-> 1-hydroxyneurosporene  (intracellular)
   Genes: RC1_2090
   KEGG R07534

3. lycopene hydro-lyase (1-hydroxy-1,2-dihydrolycopene-forming), EC 4.2.1.131
   H2O + neurosporene <-> 1-hydroxyneurosporene  (intracellular)
   KEGG R07532

4. S-adenosyl-L-methionine:demethylspheroidene O-methyltransferase, EC 2.1.1.210
   H(+) + S-adenosyl-L-homocysteine + spheroidene <-> S-adenosyl-L-methionine + demethylspheroidene  (intracellular)
   Genes: RC1_2092 or MetaCyc_GHCM_2072_MONOMER
   KEGG R07535

5. S-adenosyl-L-methionine:demethylspheroidene O-methyltransferase, EC 2.1.1.-, 2.1.1.210
   H(+) + S-adenosyl-L-homocysteine + spirilloxanthin <-> S-adenosyl-L-methionine + hydroxyspirilloxanthin  (intracellular)
   Genes: RC1_2092
   KEGG R07524

6. 1-hydroxy-1,2-dihydrolycopene:acceptor oxidoreductase, EC 1.3.99.27
   rhodovibrin <-> hydroxyspirilloxanthin  (intracellular)
   Genes: RC1_2090
   KEGG R07523

7. S-adenosyl-L-methionine:demethylspheroidene O-methyltransferase, EC 2.1.1.210
   H(+) + S-adenosyl-L-homocysteine + 3,4,3',4'-Tetrahydrospirilloxanthin <-> S-adenosyl-L-methionine + 3',4'-Dihydrorhodovibrin  (intracellular)
   Genes: RC1_2092
   KEGG R07529

8. S-adenosyl-L-methionine:demethylspheroidene O-methyltransferase, EC 2.1.1.210
   H(+) + S-adenosyl-L-homocysteine + 3,4-Dihydroanhydrorhodovibrin <-> rhodopin + S-adenosyl-L-methionine  (intracellular)
   Genes: RC1_2092
   KEGG R07527

9. 1-hydroxy-1,2-dihydrolycopene:acceptor oxidoreductase, EC 1.3.99.27
   AH2 + (3E)-3,4-didehydrorhodopin <-> rhodopin + an oxidized electron acceptor  (intracellular)
   Genes: RC1_2090
   KEGG R07520

10. 15-cis-phytoene:acceptor oxidoreductase, EC 1.3.99.-, 1.3.99.28, 1.3.99.29, 1.3.99.30, 1.3.99.31
   15-cis-phytoene + an oxidized electron acceptor <-> all-trans-phytofluene + AH2  (intracellular)
   Genes: RC1_2085
   KEGG R09692

11. 15-cis-phytoene:acceptor oxidoreductase, EC 1.3.5.5, 1.3.99.-, 1.3.99.28, 1.3.99.29, 1.3.99.30, 1.3.99.31
   all-trans-zeta-carotene + AH2 <-> all-trans-phytofluene + an oxidized electron acceptor  (intracellular)
   Genes: RC1_2085
   KEGG R04787

12. Neurosporene, hydrogen-donor:oxygen oxidoreductase, EC 1.3.5.6, 1.3.99.26, 1.3.99.30, 1.3.99.31
   2 H2O + lycopene + an oxidized electron acceptor <-> AH2 + dioxygen + neurosporene  (intracellular)
   Genes: RC1_2085
   KEGG R04800

13. zeta-Carotene, hydrogen-donor:oxygen oxidoreductase, EC 1.3.5.6, 1.3.99.26, 1.3.99.28, 1.3.99.30, 1.3.99.31
   2 H2O + an oxidized electron acceptor + neurosporene <-> all-trans-zeta-carotene + AH2 + dioxygen  (intracellular)
   Genes: RC1_2085
   KEGG R04798

14. R07537, EC 1.14.15.9
   reduced ferredoxin + spheroidene + dioxygen <-> oxidized ferredoxin + H2O + spheroiden-2-one  (intracellular)
   KEGG R07537

15. S-adenosyl-L-methionine:demethylspheroidene O-methyltransferase, EC 2.1.1.-, 2.1.1.210
   H(+) + S-adenosyl-L-homocysteine + anhydrorhodovibrin <-> S-adenosyl-L-methionine + (3E)-3,4-didehydrorhodopin  (intracellular)
   Genes: RC1_2092
   KEGG R07521

16. Geranylgeranyl-diphosphate:geranylgeranyl-diphosphate geranylgeranyltransferase, EC 2.5.1.32, 2.5.1.99
   2 Geranylgeranyl diphosphate <-> diphosphate(3-) + (1R,2R,3R)-prephytoene diphosphate  (intracellular)
   Genes: RC1_1046 or RC1_2086
   KEGG R02065

17. prephytoene diphosphate:geranylgeranyl-diphosphate geranylgeranyltransferase, EC 2.5.1.32
   diphosphate(3-) + 15-cis-phytoene <-> (1R,2R,3R)-prephytoene diphosphate  (intracellular)
   Genes: RC1_1046 or RC1_2086 or MetaCyc_GHCM_2066_MONOMER
   KEGG R04218

18. prephytoene diphosphate:geranylgeranyl-diphosphate geranylgeranyltransferase, EC 2.5.1.32, 2.5.1.99
   diphosphate(3-) + all-trans-phytoene <-> (1R,2R,3R)-prephytoene diphosphate  (intracellular)
   Genes: RC1_1046 or RC1_2086 or MetaCyc_GHCM_2066_MONOMER
   KEGG R07270

Genes: RC1_2092, MetaCyc_GHCM_2072_MONOMER, RC1_2090, RC1_1046, RC1_2086, MetaCyc_GHCM_2066_MONOMER, RC1_2085